Quorum sensing: N-(3-Oxodecanoyl)-L-homoserine lactone Biofilm Regulation (SMP0667085)

Organism: Pseudomonas aeruginosa
Category: Metabolite Pathway / Signaling
Propagated by homology from SMP0649914

Summary
N-(3-Oxodecanoyl)-L-homoserine lactone (3-oxo-C10-HSL), though not extensively studied, bears structural similarity to N-3-Oxo-Dodecanoyl-L-Homoserine Lactone (3-oxo-C12-HSL), but with a shorter acyl chain. Similar to 3-oxo-C12-HSL, it serves as a critical signaling molecule in Pseudomonas aeruginosa's quorum sensing (QS) system. Upon reaching a sufficient concentration, 3-oxo-C10-HSL activates the transcription factor LasR, which then binds to specific promoter regions to initiate the transcription of the psl operon. This operon encodes the enzymes responsible for synthesizing the polysaccharide Psl (polysaccharide intercellular adhesin), which plays an essential role in the formation of biofilms. The Psl polysaccharide facilitates cell adhesion and contributes to the structural integrity of the biofilm, promoting the establishment and maintenance of bacterial communities. Through this intricate signaling cascade, 3-oxo-C10-HSL not only enhances the production of Psl but also underscores the sophisticated mechanisms by which bacteria coordinate their collective behavior in response to changing environments, ultimately leading to more robust biofilm formation.